One subsystem of AGORA2 Salmonella enterica subsp enterica serovar Typhimurium str U288, a genome-scale metabolic model of Salmonella enterica subsp enterica serovar Typhimurium str U288, version 2.01: 12 reactions and 19 genes.

1. Alanine Racemase, EC 5.1.1.1
   L-alanine <=> D-alanine  (cytosol)
   Genes: 1171376.3.1131.peg or 1171376.3.4507.peg
   Rhea 20252; KEGG R00401; MetaNetX MNXR95693

2. D-alanine--D-alanine ligase (EC 6.3.2.4)
   2 D-alanine + ATP => ADP + D-Alanyl-D-alanine + H+ + phosphate  (cytosol)
   MetaNetX MNXR614

3. D-Amino acid dehydrogenase, EC 1.4.99.1
   D-alanine + FAD + H2O => FADH2 + Ammonium + Pyruvate  (cytosol)
   Genes: STU288_RS05480
   MetaNetX MNXR82105

4. N-Acetyl-L-Aspartate Amidohydrolase, EC 3.5.1.15
   N-acetyl-L-aspartate(2-) + H2O => Acetate + L-aspartate  (cytosol)
   Genes: STU288_RS02905
   MetaNetX MNXR101806

5. Argininosuccinate Synthase, EC 6.3.4.5
   L-aspartate + ATP + L-citrulline => AMP + N(omega)-(L-Arginino)succinate + H+ + Diphosphate  (cytosol)
   Genes: 1171376.3.3522_23.peg
   Rhea 10935; KEGG R01954; MetaNetX MNXR95949

6. Argininosuccinate Lyase, EC 4.3.2.1
   N(omega)-(L-Arginino)succinate <=> L-arginine + Fumarate  (cytosol)
   Genes: 1171376.3.4383_26.peg or 1171376.3.530_25.peg
   Rhea 24023; KEGG R01086; MetaNetX MNXR95948

7. Asparagine Synthase (Glutamine-Hydrolysing), EC 6.3.5.4
   L-aspartate + ATP + L-glutamine + H2O => AMP + L-asparagine + L-glutamate + H+ + Diphosphate  (cytosol)
   Genes: 1171376.3.2318_11.peg
   Rhea 12231; KEGG R00578; MetaNetX MNXR96059

8. L Aspartate ammonia ligase ADP forming
   L-aspartate + ATP + Ammonium <=> ADP + L-asparagine + H+ + phosphate  (cytosol)
   Genes: STU288_RS16090 or WP_000943932.1 or WP_000442833.1
   MetaNetX MNXR93660

9. L-Asparagine Amidohydrolase / Cyanoamino Acid Metabolism / Nitrogen Metabolism Ec:3.5.1.1 Ec:3.5.1.38
   L-asparagine + H2O => L-aspartate + Ammonium  (cytosol)
   Genes: 1171376.3.3320_15.peg or 1171376.3.3836_15.peg or 1171376.3.599_16.peg
   MetaNetX MNXR81754

10. asparagine synthetase, EC 6.3.1.1
   L-aspartate + ATP + Ammonium => AMP + L-asparagine + H+ + Diphosphate  (cytosol)
   Genes: 1171376.3.4141.peg
   MetaNetX MNXR81756

11. L-aspartase, EC 4.3.1.1
   L-aspartate => Fumarate + Ammonium  (cytosol)
   Genes: WP_000069440.1 or STU288_RS22055
   Rhea 16604; KEGG R00490; MetaNetX MNXR96099

12. Aspartate Transaminase, EC 2.6.1.1
   2-Oxoglutarate + L-aspartate <=> L-glutamate + Oxaloacetate  (cytosol)
   Genes: 1171376.3.2027.peg or 1171376.3.871.peg
   Rhea 21827; KEGG R00355; MetaNetX MNXR96079

Subsystem: Alanine and aspartate metabolism